Phosphatidylcholine Biosynthesis PC(18:3(6Z,9Z,12Z)/20:3(5Z,8Z,11Z)) (SMP0070213, PW071229)

Organism: Mus musculus
Category: Metabolic

Description:
Phosphatidylcholines (PC) are a class of phospholipids that incorporate a phosphocholine headgroup into a diacylglycerol backbone. They are the most abundant phospholipid in eukaryotic cell membranes and has both structural and signalling roles. In eukaryotes, there exist two phosphatidylcholine biosynthesis pathways: the Kennedy pathway and the methylation pathway. The Kennedy pathway begins with the direct phosphorylation of free choline into phosphocholine followed by conversion into CDP-choline and subsequently phosphatidylcholine. It is the major synthesis route in animals. The methylation pathway involves the 3 successive methylations of phosphatidylethanolamine to form phosphatidylcholine. The first reaction of the Kennedy pathway involves the cytosol-localized enzyme choline/ethanolamine kinase catalyzing the conversion of choline into phosphocholine. Second, choline-phosphate cytidylyltransferase, localized to the endoplasmic reticulum membrane, catalyzes the conversion of phosphocholine to CDP-choline. Last, choline/ethanolaminephosphotransferase catalyzes phosphatidylcholine biosynthesis from CDP-choline. It requires either magnesium or manganese ions as cofactors. A parallel Kennedy pathway forms phosphatidylethanolamine from ethanolamine - the only difference being a different enzyme, ethanolamine-phosphate cytidylyltransferase, catalyzing the second step. Phosphatidylethanolamine is also synthesized from phosphatidylserine in the mitochondrial membrane by phosphatidylserine decarboxylase. Phosphatidylethanolamine funnels into the methylation pathway in which phosphatidylethanolamine N-methyltransferase (PEMT) then catalyzes three sequential N-methylation steps to convert phosphatidylethanolamine to phosphatidylcholine. PEMT uses S-adenosyl-L-methionine as a methyl donor.

Reactions and transport:
1. PS(18:3(6Z,9Z,12Z)/20:3(5Z,8Z,11Z)) => Carbon dioxide + PE(18:3(6Z,9Z,12Z)/20:3(5Z,8Z,11Z)); catalysed by Phosphatidylserine decarboxylase proenzyme, mitochondrial (Pisd)
2. Transport: PE(18:3(6Z,9Z,12Z)/20:3(5Z,8Z,11Z)) [Endoplasmic Reticulum Membrane] => PE(18:3(6Z,9Z,12Z)/20:3(5Z,8Z,11Z)) [Mitochondrial membrane]
3. Transport: PE(18:3(6Z,9Z,12Z)/20:3(5Z,8Z,11Z)) [Mitochondrial Inner Membrane] => PE(18:3(6Z,9Z,12Z)/20:3(5Z,8Z,11Z)) [Mitochondrial membrane]
4. S-Adenosylmethionine + PE(18:3(6Z,9Z,12Z)/20:3(5Z,8Z,11Z)) => S-Adenosylhomocysteine + PE-NMe(18:3(6Z,9Z,12Z)/20:3(5Z,8Z,11Z)); catalysed by Phosphatidylethanolamine N-methyltransferase (Pemt)
5. PE-NMe(18:3(6Z,9Z,12Z)/20:3(5Z,8Z,11Z)) + S-Adenosylmethionine => S-Adenosylhomocysteine + PE-NMe2(18:3(6Z,9Z,12Z)/20:3(5Z,8Z,11Z)); catalysed by Phosphatidylethanolamine N-methyltransferase (Pemt); EC 2.1.1.71
6. PE-NMe2(18:3(6Z,9Z,12Z)/20:3(5Z,8Z,11Z)) + S-Adenosylmethionine => S-Adenosylhomocysteine + PC(18:3(6Z,9Z,12Z)/20:3(5Z,8Z,11Z)); catalysed by Phosphatidylethanolamine N-methyltransferase (Pemt); EC 2.1.1.71
7. Transport: PC(18:3(6Z,9Z,12Z)/20:3(5Z,8Z,11Z)) [Endoplasmic Reticulum Membrane] => PC(18:3(6Z,9Z,12Z)/20:3(5Z,8Z,11Z)) [Mitochondrial membrane]
8. Ethanolamine + Adenosine triphosphate => Adenosine diphosphate + Hydrogen Ion + O-Phosphoethanolamine; catalysed by Choline kinase alpha (Chka); EC 2.7.1.82
9. Cytidine triphosphate + O-Phosphoethanolamine => CDP-Ethanolamine + Pyrophosphate; catalysed by Ethanolamine-phosphate cytidylyltransferase (Pcyt2); EC 2.7.7.14
10. DG(18:3(6Z,9Z,12Z)/20:3(5Z,8Z,11Z)/0:0) + CDP-Ethanolamine => Cytidine monophosphate + PE(18:3(6Z,9Z,12Z)/20:3(5Z,8Z,11Z)); catalysed by Choline/ethanolaminephosphotransferase 1 (Cept1)
11. Choline + Adenosine triphosphate => Adenosine diphosphate + Phosphorylcholine; catalysed by Choline kinase alpha (Chka)
12. Cytidine triphosphate + Phosphorylcholine => CDP-Choline + Pyrophosphate; catalysed by Choline-phosphate cytidylyltransferase A (Pcyt1a); EC 2.7.7.15
13. DG(18:3(6Z,9Z,12Z)/20:3(5Z,8Z,11Z)/0:0) + CDP-Choline => Cytidine monophosphate + PC(18:3(6Z,9Z,12Z)/20:3(5Z,8Z,11Z)) + Hydrogen Ion; catalysed by Choline/ethanolaminephosphotransferase 1 (Cept1)

Proteins:
Choline-phosphate cytidylyltransferase A (Pcyt1a, P49586); Ethanolamine-phosphate cytidylyltransferase (Pcyt2, Q922E4); Choline kinase alpha (Chka, O54804); Choline/ethanolaminephosphotransferase 1 (Cept1, Q8BGS7); Phosphatidylethanolamine N-methyltransferase (Pemt, Q61907); Phosphatidylserine decarboxylase proenzyme, mitochondrial (Pisd, Q8BSF4)

Metabolites:
Adenosine diphosphate; Adenosine triphosphate; CDP-Choline; CDP-Ethanolamine; Carbon dioxide; Choline; Cytidine monophosphate; Cytidine triphosphate; DG(18:3(6Z,9Z,12Z)/20:3(5Z,8Z,11Z)/0:0); Ethanolamine; Hydrogen Ion; O-Phosphoethanolamine; PC(18:3(6Z,9Z,12Z)/20:3(5Z,8Z,11Z)); PE(18:3(6Z,9Z,12Z)/20:3(5Z,8Z,11Z)); PE-NMe(18:3(6Z,9Z,12Z)/20:3(5Z,8Z,11Z)); PE-NMe2(18:3(6Z,9Z,12Z)/20:3(5Z,8Z,11Z)); PS(18:3(6Z,9Z,12Z)/20:3(5Z,8Z,11Z)); Phosphorylcholine; Pyrophosphate; S-Adenosylhomocysteine; S-Adenosylmethionine